Sulfur Metabolism (SMP0423736)

Organism: Oxalobacter formigenes HOxBLS
Category: Metabolite Pathway / Metabolic
Propagated by homology from SMP0000939

Summary
The sulfur metabolism pathway starts in three possible ways. The first is the uptake of sulfate through an active transport reaction via a sulfate transport system containing an ATP-binding protein which hydrolyses ATP. Sulfate is converted by the sulfate adenylyltransferase enzymatic complex to adenosine phosphosulfate through the addition of adenine from a molecule of ATP, along with one phosphate group. Adenosine phosphosulfate is further converted to phoaphoadenosine phosphosulfate through an ATP hydrolysis and dehydrogenation reaction by the adenylyl-sulfate kinase. Phoaphoadenosine phosphosulfate is finally dehydrogenated and converted to sulfite by phosphoadenosine phosphosulfate reductase. This reaction requires magnesium, and adenosine 3',5'-diphosphate is the bi-product. A thioredoxin is also oxidized. Sulfite can also be produced from the dehydrogenation of cyanide along with the conversion of thiosulfate to thiocyanate by the thiosulfate sulfurtransferase enzymatic complex. Sulfite next undergoes a series of reactions that lead to the production of pyruvic acid, which is a precursor for pathways such as gluconeogenesis. The first reaction in this series is the conversion of sulfite to hydrogen sulfide through hygrogenation and the deoxygenation of sulfite to form a water molecule. The reaction is catalyzed by the sulfite reductase [NADPH] flavoprotein alpha and beta components. Siroheme, 4Fe-4S, flavin mononucleotide, and FAD function as cofactors or prosthetic groups. Hydrogen sulfide next undergoes dehydrogenation in a reversible reaction to form L-Cysteine and acetic acid, via the cysteine synthase complex and the coenzyme pyridoxal 5'-phosphate. L-Cysteine is dehydrogenated and converted to 2-aminoacrylic acid (a bronsted acid) and hydrogen sulfide(which may be reused) by a larger enzymatic complex composed of cysteine synthase A/B, protein malY, cystathionine-β-lyase, and tryptophanase, along with the coenzyme pyridoxal 5'-phosphate. 2-aminoacrylic acid isomerizes to 2-iminopropanoate, which along with a water molecule and a hydrogen ion is lastly converted to pyruvic acid and ammonium in a spontaneous fashion. The second possible initial starting point for sulfur metabolism is the import of taurine(an alternate sulfur source) into the cytoplasm via the taurine ABC transporter complex. Taurine, oxoglutaric acid, and oxygen are converted to sulfite by the alpha-ketoglutarate-dependent taurine dioxygenase. Carbon dioxide, succinic acid, and aminoacetaldehyde are bi-products of this reaction. Sulfite next enters pyruvic acid synthesis as already described. The third variant of sulfur metabolism starts with the import of an alkyl sulfate into the cytoplasm via an aliphatic sulfonate ABC transporter complex which hydrolyses ATP. The alkyl sulfate is dehydrogenated and along with oxygen is converted to sulfite and an aldehyde by the FMNH2-dependent alkanesulfonate monooxygenase enzyme. Water and flavin mononucleotide(which is used in a subsequent reaction as a prosthetic group) are also produced. Sulfite is next converted to pyruvic acid by the process already described.